# Cardiolipin Biosynthesis CL(i-15:0/i-17:0/i-18:0/i-18:0) (PW478143)

Organism: Homo sapiens
Category: Metabolic

## Description
Cardiolipin (CL) is an important component of the inner mitochondrial membrane where it constitutes about 20% of the total lipid composition. It is essential for the optimal function of numerous enzymes that are involved in mitochondrial energy metabolism (Wikipedia). Cardiolipin biosynthesis occurs mainly in the mitochondria, but there also exists an alternative synthesis route for CDP-diacylglycerol that takes place in the endoplasmic reticulum. This second route may supplement this pathway. All membrane-localized enzymes are coloured dark green in the image. First, dihydroxyacetone phosphate (or glycerone phosphate) from glycolysis is used by the cytosolic enzyme glycerol-3-phosphate dehydrogenase [NAD(+)] to synthesize sn-glycerol 3-phosphate. Second, the mitochondrial outer membrane enzyme glycerol-3-phosphate acyltransferase esterifies an acyl-group to the sn-1 position of sn-glycerol 3-phosphate to form 1-acyl-sn-glycerol 3-phosphate (lysophosphatidic acid or LPA). Third, the enzyme 1-acyl-sn-glycerol-3-phosphate acyltransferase converts LPA into phosphatidic acid (PA or 1,2-diacyl-sn-glycerol 3-phosphate) by esterifying an acyl-group to the sn-2 position of the glycerol backbone. PA is then transferred to the inner mitochondrial membrane to continue cardiolipin synthesis. Fourth, magnesium-dependent phosphatidate cytidylyltransferase catalyzes the conversion of PA into CDP-diacylglycerol. Fifth, CDP-diacylglycerol--glycerol-3-phosphate 3-phosphatidyltransferase synthesizes phosphatidylglycerophosphate (PGP). Sixth, phosphatidylglycerophosphatase and protein-tyrosine phosphatase dephosphorylates PGP to form phosphatidylglycerol (PG). Last, cardiolipin synthase catalyzes the synthesis of cardiolipin by transferring a phosphatidyl group from a second CDP-diacylglycerol to PG. It requires a divalent metal cation cofactor.

## Reactions among these elements
1. Dihydroxyacetone phosphate + NADH => Glycerol 3-phosphate + NAD; catalysed by Glycerol-3-phosphate dehydrogenase [NAD(+)], cytoplasmic (GPD1)
2. Isopentadecanoyl-CoA + Glycerol 3-phosphate => Coenzyme A + LysoPA(i-15:0/0:0); catalysed by Glycerol-3-phosphate acyltransferase

## Proteins
Glycerol-3-phosphate dehydrogenase [NAD(+)], cytoplasmic (GPD1, P21695); 1-Acyl-sn-glycerol-3-phosphate acyltransferase epsilon (AGPAT5, Q9NUQ2); Phosphatidate cytidylyltransferase 2 (CDS2, O95674); CDP-diacylglycerol--glycerol-3-phosphate 3-phosphatidyltransferase, mitochondrial (PGS1, Q32NB8); Phosphatidylglycerophosphatase and protein-tyrosine phosphatase 1 (PTPMT1, Q8WUK0); Cardiolipin synthase (CRLS1, Q9UJA2); Glycerol-3-phosphate acyltransferase

## Genes in the diagram
GPAM

## Metabolites
CDP-DG(i-15:0/i-17:0); CDP-DG(i-18:0/i-18:0); Coenzyme A; Cytidine monophosphate; Cytidine triphosphate; Dihydroxyacetone phosphate; Glycerol 3-phosphate; Hydrogen Ion; Isoheptadecanoyl-CoA; Isopentadecanoyl-CoA; LysoPA(i-15:0/0:0); NAD; NADH; PA(i-15:0/i-17:0); PG(16:0/16:0); Phosphate; Pyrophosphate; Water

## References
PMID 16678169, PMID 21173190, PMID 22409430, PMID 16460752